# De Novo Triacylglycerol Biosynthesis TG(22:4(7Z,10Z,13Z,16Z)/22:0/18:4(6Z,9Z,12Z,15Z)) (SMP0025262, PW026137)

Organism: Homo sapiens
Category: Metabolite Pathway / Metabolic

## Summary
A triglyceride (TG, triacylglycerol, TAG, or triacylglyceride) is an ester derived from glycerol and three fatty acids. Triglycerides are the main constituents of body fat in humans and other animals, as well as vegetable fat. They are also present in the blood to enable the bidirectional transference of adipose fat and blood glucose from the liver, and are a major component of human skin oils. (Wikipedia) De novo biosynthesis of triglycerides is also known as the phosphatidic acid pathway, and it is mainly associated with the liver and adipose tissue. All membrane-localized enzymes are coloured dark green in the image. First, dihydroxyacetone phosphate (or glycerone phosphate) from glycolysis is used by the cytosolic enzyme glycerol-3-phosphate dehydrogenase [NAD(+)] to synthesize sn-glycerol 3-phosphate. Second, the mitochondrial outer membrane enzyme glycerol-3-phosphate acyltransferase esterifies an acyl-group to the sn-1 position of sn-glycerol 3-phosphate to form 1-acyl-sn-glycerol 3-phosphate (lysophosphatidic acid or LPA). The next three steps are localized to the endoplasmic reticulum membrane. The enzyme 1-acyl-sn-glycerol-3-phosphate acyltransferase converts LPA into phosphatidic acid (1,2-diacyl-sn-glycerol 3-phosphate) by esterifying an acyl-group to the sn-2 position of the glycerol backbone. Next, magnesium-dependent phosphatidate phosphatase catalyzes the conversion of phosphatidic acid into diacylglycerol. Last, the enzyme diacylglycerol O-acyltransferase synthesizes triacylglycerol from diacylglycerol and a fatty acyl-CoA.

## Steps
1. NADH + Dihydroxyacetone phosphate + Hydrogen Ion => NAD + Glycerol 3-phosphate; catalyst: Glycerol-3-phosphate dehydrogenase [NAD(+)], cytoplasmic (GPD1)
2. Glycerol 3-phosphate + Adrenoyl-CoA => Coenzyme A + LPA(22:4(7Z,10Z,13Z,16Z)/0:0); catalyst: Glycerol-3-phosphate acyltransferase 1, mitochondrial (GPAM)
3. LPA(22:4(7Z,10Z,13Z,16Z)/0:0) + Docosanoyl-CoA => Coenzyme A + PA(22:4(7Z,10Z,13Z,16Z)/22:0); catalyst: 1-acyl-sn-glycerol-3-phosphate acyltransferase alpha (AGPAT1)
4. Water + PA(22:4(7Z,10Z,13Z,16Z)/22:0) => Phosphate + DG(22:4(7Z,10Z,13Z,16Z)/22:0/0:0); catalyst: Phosphatidate phosphatase LPIN1 (LPIN1)
5. DG(22:4(7Z,10Z,13Z,16Z)/22:0/0:0) + Stearidonoyl-CoA => Coenzyme A + TG(22:4(7Z,10Z,13Z,16Z)/22:0/18:4(6Z,9Z,12Z,15Z)); catalyst: Diacylglycerol O-acyltransferase 1 (DGAT1)

## Linked pathways
Glycolysis via Dihydroxyacetone phosphate

## Proteins
Glycerol-3-phosphate acyltransferase 1, mitochondrial (GPAM, Q9HCL2); Glycerol-3-phosphate dehydrogenase [NAD(+)], cytoplasmic (GPD1, P21695); 1-acyl-sn-glycerol-3-phosphate acyltransferase alpha (AGPAT1, Q99943); Diacylglycerol O-acyltransferase 1 (DGAT1, O75907); Phosphatidate phosphatase LPIN1 (LPIN1, Q14693)

## Metabolites
Adrenoyl-CoA; Coenzyme A; DG(22:4(7Z,10Z,13Z,16Z)/22:0/0:0); Dihydroxyacetone phosphate; Docosanoyl-CoA; Glycerol 3-phosphate; Hydrogen Ion; LPA(22:4(7Z,10Z,13Z,16Z)/0:0); NAD; NADH; PA(22:4(7Z,10Z,13Z,16Z)/22:0); Phosphate; Stearidonoyl-CoA; TG(22:4(7Z,10Z,13Z,16Z)/22:0/18:4(6Z,9Z,12Z,15Z)); Water

## References
PMID 18238778, PMID 21873652, PMID 16214399, PMID 8944226, PMID 24549054, PMID 7772607, PMID 14702039, PMID 17974005